Bisphenol degradation in Escherichia fergusonii (strain ATCC 35469 / DSM 13698 / CDC 0568-73)
Subsystem of Path2Models BMID000000141361, a genome-scale metabolic model of Escherichia fergusonii (strain ATCC 35469 / DSM 13698 / CDC 0568-73). It holds 2 reactions and 2 genes.
The model assigns no subsystems; reactions are grouped by the KEGG pathway of their KEGG reaction, so a group may be only a fragment of its pathway. Arrows are two-way because the pipeline did not curate directions.

1. R09105, EC 3.1.1.-
   H(+) + 4-hydroxybenzoate + hydroquinone <=> 4-Hydroxyphenyl-4-hydroxybenzoate + H2O  (intracellular)
   Genes: EFER_0526
   KEGG R09105

2. R06891, EC 1.1.1.-
   H(+) + NADH(2-) + 4'-hydroxyacetophenone <=> 4-(1-hydroxyethyl)phenol + NAD(+)  (intracellular)
   Genes: EFER_2666
   KEGG R06891